Glycolysis/Gluconeogenesis in an organism or community that the file does not name
Subsystem of 139 (SBRG/bigg_models), a genome-scale metabolic model of an organism or community that the file does not name. It holds 22 reactions and 31 genes.

reaction | equation | compartment | EC | gene rule | PMID
Enolase | D-Glycerate 2-phosphate ⇌ H2O + Phosphoenolpyruvate | cytosol | 4.2.1.11 | ECO111_3503 | -
Pyruvate kinase | ADP + Phosphoenolpyruvate + H+ → ATP + Pyruvate | cytosol | 2.7.1.40 | ECO111_2362 or ECO111_2145 | -
Pyruvate dehydrogenase | NAD+ + Pyruvate + CoA → CO2 + Acetyl-CoA + NADH | cytosol | 1.2.1, 1.2.1.51, 1.2.4.1 | ECO111_0115 and ECO111_0116 and ECO111_0117 | -
Phosphoenolpyruvate synthase | ATP + Pyruvate + H2O → Phosphoenolpyruvate + 2 H+ + AMP + Phosphate | cytosol | 2.7.9.2 | ECO111_2172 | -
Glucose-1-phosphatase | H2O + D-Glucose 1-phosphate → D-Glucose + Phosphate | periplasm | 3.1.3.10 | ECO111_1113 | -
Phosphoglycerate mutase | D-Glycerate 2-phosphate ⇌ 3-Phospho-D-glycerate | cytosol | 5.4.2.1, 5.4.2.11, 5.4.2.12 | ECO111_4437 or ECO111_5256 or ECO111_0765 | -
Phosphoglycerate kinase | ATP + 3-Phospho-D-glycerate ⇌ 3-Phospho-D-glyceroyl phosphate + ADP | cytosol | 2.7.2.3 | ECO111_3662 | -
Glyceraldehyde-3-phosphate dehydrogenase | NAD+ + Glyceraldehyde 3-phosphate + Phosphate ⇌ 3-Phospho-D-glyceroyl phosphate + H+ + NADH | cytosol | 1.2.1.12, 1.2.1.59 | ECO111_2282 | -
Fructose 6-phosphate aldolase | D-Fructose 6-phosphate ⇌ Dihydroxyacetone + Glyceraldehyde 3-phosphate | cytosol | 4.1.2 | ECO111_0893 or ECO111_4772 | -
Fructose-bisphosphate aldolase | D-Fructose 1,6-bisphosphate ⇌ Dihydroxyacetone phosphate + Glyceraldehyde 3-phosphate | cytosol | 4.1.2.13 | ECO111_2813 or ECO111_3661 | -
Triose-phosphate isomerase | Dihydroxyacetone phosphate ⇌ Glyceraldehyde 3-phosphate | cytosol | 5.3.1.1 | ECO111_4742 | -
Fructose-bisphosphatase | H2O + D-Fructose 1,6-bisphosphate → D-Fructose 6-phosphate + Phosphate | cytosol | 3.1.3.11 | ECO111_4748 or ECO111_5117 or ECO111_3671 | -
Phosphofructokinase | ATP + D-Fructose 6-phosphate → ADP + D-Fructose 1,6-bisphosphate + H+ | cytosol | 2.7.1.11 | ECO111_4739 or ECO111_2233 | -
Glucose-6-phosphate isomerase | D-Glucose 6-phosphate ⇌ D-Fructose 6-phosphate | cytosol | 5.3.1.9 | ECO111_4847 | -
Glucose-6-phosphate phosphatase | D-Glucose 6-phosphate + H2O → Phosphate + D-Glucose | cytosol | 3.1.3.58, 3.1.3.9 | ECO111_0890 | -
Hexokinase (D-glucose:ATP) | ATP + D-Glucose → ADP + H+ + D-Glucose 6-phosphate | cytosol | 2.7.1.1, 2.7.1.2 | ECO111_3125 | -
1,4-alpha-glucan branching enzyme (glycogen -> bglycogen) | Glycogen → branching glycogen | cytosol | 2.4.1.18 | ECO111_4243 | -
Glycogen phosphorylase | branching glycogen + Phosphate → D-Glucose 1-phosphate | cytosol | 2.4.1.1 | ECO111_4226 | -
Glucose-1-phosphate adenylyltransferase | H+ + ATP + D-Glucose 1-phosphate → Diphosphate + ADPglucose | cytosol | 2.7.7.27 | ECO111_4241 | -
Glycogen synthase (ADPGlc) | ADPglucose → ADP + H+ + Glycogen | cytosol | 2.4.1.21 | ECO111_4240 | -
Glycogen phosphorylase | Glycogen + Phosphate → D-Glucose 1-phosphate | cytosol | - | ECO111_4226 | -
Glycogen debranching enzyme (bglycogen -> glycogen) | branching glycogen → Glycogen | cytosol | 2.4.1.18 | ECO111_4242 | -